A KEGG organism pathway
Organism: Fodinisporobacter ferrooxydans (Prokaryotes > Bacteria > Bacilli > Fodinisporobacter)
Projected from a reference pathway through KEGG orthologs, so not all of it need apply to this organism.
Only part of this genome's gene assignments is listed here. (part 1 of 5)

Reaction sequence 1:
1) Acetyl-[acyl-carrier protein] + Malonyl-[acyl-carrier protein] <=> Acetoacetyl-[acp]. Acetyl-[acyl-carrier protein] + Malonyl-[acyl-carrier protein] <=> Acetoacetyl-[acp] + CO2 + Acyl-carrier protein (R04355, EC 2.3.1.179). Catalysed by 3-oxoacyl-[acyl-carrier-protein] synthase II: fabF (LSG31_15065).
2) Acetoacetyl-[acp] <=> (3R)-3-Hydroxybutanoyl-[acyl-carrier protein]. (3R)-3-Hydroxybutanoyl-[acyl-carrier protein] + NADP+ <=> Acetoacetyl-[acp] + NADPH + H+ (R04533, EC 1.1.1.100). Catalysed by 3-oxoacyl-[acyl-carrier protein] reductase: LSG31_13805, fabG (LSG31_13875).
3) (3R)-3-Hydroxybutanoyl-[acyl-carrier protein] <=> But-2-enoyl-[acyl-carrier protein]. (3R)-3-Hydroxybutanoyl-[acyl-carrier protein] <=> But-2-enoyl-[acyl-carrier protein] + H2O (R04428, EC 4.2.1.59). Catalysed by 3-hydroxyacyl-[acyl-carrier-protein] dehydratase: fabZ (LSG31_04525).
4) But-2-enoyl-[acyl-carrier protein] <=> Butyryl-[acp]. Butyryl-[acp] + NAD+ <=> But-2-enoyl-[acyl-carrier protein] + NADH + H+ (R04429, EC 1.3.1.9). Catalysed by enoyl-[acyl-carrier protein] reductase I: fabI (LSG31_22390). Alternatively: Butyryl-[acp] + NADP+ <=> But-2-enoyl-[acyl-carrier protein] + NADPH + H+ (R04430, EC 1.3.1.10, 1.3.1.104). Catalysed by enoyl-[acyl-carrier protein] reductase I: fabI; enoyl-[acyl-carrier protein] reductase III: fabL (LSG31_00875).
5) Butyryl-[acp] + Malonyl-[acyl-carrier protein] <=> 3-Oxohexanoyl-[acp]. Butyryl-[acp] + Malonyl-[acyl-carrier protein] <=> 3-Oxohexanoyl-[acp] + CO2 + Acyl-carrier protein (R04952, EC 2.3.1.179). Catalysed by 3-oxoacyl-[acyl-carrier-protein] synthase II: fabF.
6) 3-Oxohexanoyl-[acp] <=> (3R)-3-Hydroxyhexanoyl-[acyl-carrier protein]. (3R)-3-Hydroxyhexanoyl-[acyl-carrier protein] + NADP+ <=> 3-Oxohexanoyl-[acp] + NADPH + H+ (R04953, EC 1.1.1.100). Catalysed by 3-oxoacyl-[acyl-carrier protein] reductase: LSG31_13805, fabG.
7) (3R)-3-Hydroxyhexanoyl-[acyl-carrier protein] <=> trans-Hex-2-enoyl-[acp]. (3R)-3-Hydroxyhexanoyl-[acyl-carrier protein] <=> trans-Hex-2-enoyl-[acp] + H2O (R04954, EC 4.2.1.59). Catalysed by 3-hydroxyacyl-[acyl-carrier-protein] dehydratase: fabZ.
8) trans-Hex-2-enoyl-[acp] <=> Hexanoyl-[acp]. Hexanoyl-[acp] + NAD+ <=> trans-Hex-2-enoyl-[acp] + NADH + H+ (R04955, EC 1.3.1.9). Catalysed by enoyl-[acyl-carrier protein] reductase I: fabI. Alternatively: Hexanoyl-[acp] + NADP+ <=> trans-Hex-2-enoyl-[acp] + NADPH + H+ (R04956, EC 1.3.1.10, 1.3.1.104). Catalysed by enoyl-[acyl-carrier protein] reductase I: fabI; enoyl-[acyl-carrier protein] reductase III: fabL.
9) Hexanoyl-[acp] + Malonyl-[acyl-carrier protein] <=> 3-Oxooctanoyl-[acp]. Hexanoyl-[acp] + Malonyl-[acyl-carrier protein] <=> 3-Oxooctanoyl-[acp] + CO2 + Acyl-carrier protein (R04957, EC 2.3.1.179). Catalysed by 3-oxoacyl-[acyl-carrier-protein] synthase II: fabF.
10) 3-Oxooctanoyl-[acp] <=> (3R)-3-Hydroxyoctanoyl-[acyl-carrier protein]. (3R)-3-Hydroxyoctanoyl-[acyl-carrier protein] + NADP+ <=> 3-Oxooctanoyl-[acp] + NADPH + H+ (R04536, EC 1.1.1.100). Catalysed by 3-oxoacyl-[acyl-carrier protein] reductase: LSG31_13805, fabG.
11) (3R)-3-Hydroxyoctanoyl-[acyl-carrier protein] <=> trans-Oct-2-enoyl-[acp]. (3R)-3-Hydroxyoctanoyl-[acyl-carrier protein] <=> trans-Oct-2-enoyl-[acp] + H2O (R04537, EC 4.2.1.59). Catalysed by 3-hydroxyacyl-[acyl-carrier-protein] dehydratase: fabZ.
12) trans-Oct-2-enoyl-[acp] <=> Octanoyl-[acp]. Octanoyl-[acp] + NAD+ <=> trans-Oct-2-enoyl-[acp] + NADH + H+ (R04958, EC 1.3.1.9). Catalysed by enoyl-[acyl-carrier protein] reductase I: fabI. Alternatively: Octanoyl-[acp] + NADP+ <=> trans-Oct-2-enoyl-[acp] + NADPH + H+ (R04959, EC 1.3.1.10, 1.3.1.104). Catalysed by enoyl-[acyl-carrier protein] reductase I: fabI; enoyl-[acyl-carrier protein] reductase III: fabL.
13) Octanoyl-[acp] + Malonyl-[acyl-carrier protein] <=> 3-Oxodecanoyl-[acp]. Octanoyl-[acp] + Malonyl-[acyl-carrier protein] <=> 3-Oxodecanoyl-[acp] + CO2 + Acyl-carrier protein (R04960, EC 2.3.1.179). Catalysed by 3-oxoacyl-[acyl-carrier-protein] synthase II: fabF.
14) 3-Oxodecanoyl-[acp] <=> (3R)-3-Hydroxydecanoyl-[acyl-carrier protein]. (3R)-3-Hydroxydecanoyl-[acyl-carrier protein] + NADP+ <=> 3-Oxodecanoyl-[acp] + NADPH (R04534, EC 1.1.1.100). Catalysed by 3-oxoacyl-[acyl-carrier protein] reductase: LSG31_13805, fabG.
15) (3R)-3-Hydroxydecanoyl-[acyl-carrier protein] <=> trans-Dec-2-enoyl-[acp]. (3R)-3-Hydroxydecanoyl-[acyl-carrier protein] <=> trans-Dec-2-enoyl-[acp] + H2O (R04535, EC 4.2.1.59). Catalysed by 3-hydroxyacyl-[acyl-carrier-protein] dehydratase: fabZ.
16) trans-Dec-2-enoyl-[acp] <=> Decanoyl-[acp]. Decanoyl-[acp] + NAD+ <=> trans-Dec-2-enoyl-[acp] + NADH + H+ (R04961, EC 1.3.1.9). Catalysed by enoyl-[acyl-carrier protein] reductase I: fabI. Alternatively: Decanoyl-[acp] + NADP+ <=> trans-Dec-2-enoyl-[acp] + NADPH + H+ (R04962, EC 1.3.1.10, 1.3.1.104). Catalysed by enoyl-[acyl-carrier protein] reductase I: fabI; enoyl-[acyl-carrier protein] reductase III: fabL.
17) Decanoyl-[acp] + Malonyl-[acyl-carrier protein] <=> 3-Oxododecanoyl-[acp]. Decanoyl-[acp] + Malonyl-[acyl-carrier protein] <=> 3-Oxododecanoyl-[acp] + CO2 + Acyl-carrier protein (R04963, EC 2.3.1.179). Catalysed by 3-oxoacyl-[acyl-carrier-protein] synthase II: fabF.
18) 3-Oxododecanoyl-[acp] <=> (3R)-3-Hydroxydodecanoyl-[acyl-carrier protein]. (3R)-3-Hydroxydodecanoyl-[acyl-carrier protein] + NADP+ <=> 3-Oxododecanoyl-[acp] + NADPH + H+ (R04964, EC 1.1.1.100). Catalysed by 3-oxoacyl-[acyl-carrier protein] reductase: LSG31_13805, fabG.
19) (3R)-3-Hydroxydodecanoyl-[acyl-carrier protein] <=> trans-Dodec-2-enoyl-[acp]. (3R)-3-Hydroxydodecanoyl-[acyl-carrier protein] <=> trans-Dodec-2-enoyl-[acp] + H2O (R04965, EC 4.2.1.59). Catalysed by 3-hydroxyacyl-[acyl-carrier-protein] dehydratase: fabZ.
20) trans-Dodec-2-enoyl-[acp] <=> Dodecanoyl-[acyl-carrier protein]. Dodecanoyl-[acyl-carrier protein] + NAD+ <=> trans-Dodec-2-enoyl-[acp] + NADH + H+ (R04724, EC 1.3.1.9). Catalysed by enoyl-[acyl-carrier protein] reductase I: fabI. Alternatively: Dodecanoyl-[acyl-carrier protein] + NADP+ <=> trans-Dodec-2-enoyl-[acp] + NADPH + H+ (R04725, EC 1.3.1.10, 1.3.1.104). Catalysed by enoyl-[acyl-carrier protein] reductase I: fabI; enoyl-[acyl-carrier protein] reductase III: fabL.
21) Dodecanoyl-[acyl-carrier protein] + Malonyl-[acyl-carrier protein] <=> 3-Oxotetradecanoyl-[acp]. Dodecanoyl-[acyl-carrier protein] + Malonyl-[acyl-carrier protein] <=> 3-Oxotetradecanoyl-[acp] + CO2 + Acyl-carrier protein (R04726, EC 2.3.1.179). Catalysed by 3-oxoacyl-[acyl-carrier-protein] synthase II: fabF.
22) 3-Oxotetradecanoyl-[acp] <=> (3R)-3-Hydroxytetradecanoyl-[acyl-carrier protein]. (3R)-3-Hydroxytetradecanoyl-[acyl-carrier protein] + NADP+ <=> 3-Oxotetradecanoyl-[acp] + NADPH + H+ (R04566, EC 1.1.1.100). Catalysed by 3-oxoacyl-[acyl-carrier protein] reductase: LSG31_13805, fabG.
23) (3R)-3-Hydroxytetradecanoyl-[acyl-carrier protein] <=> trans-Tetradec-2-enoyl-[acp]. (3R)-3-Hydroxytetradecanoyl-[acyl-carrier protein] <=> trans-Tetradec-2-enoyl-[acp] + H2O (R04568, EC 4.2.1.59). Catalysed by 3-hydroxyacyl-[acyl-carrier-protein] dehydratase: fabZ.
24) trans-Tetradec-2-enoyl-[acp] <=> Tetradecanoyl-[acp]. Tetradecanoyl-[acp] + NAD+ <=> trans-Tetradec-2-enoyl-[acp] + NADH + H+ (R04966, EC 1.3.1.9). Catalysed by enoyl-[acyl-carrier protein] reductase I: fabI. Alternatively: Tetradecanoyl-[acp] + NADP+ <=> trans-Tetradec-2-enoyl-[acp] + NADPH + H+ (R04967, EC 1.3.1.10, 1.3.1.104). Catalysed by enoyl-[acyl-carrier protein] reductase I: fabI; enoyl-[acyl-carrier protein] reductase III: fabL.
25) Tetradecanoyl-[acp] + Malonyl-[acyl-carrier protein] <=> 3-Oxohexadecanoyl-[acp]. Tetradecanoyl-[acp] + Malonyl-[acyl-carrier protein] <=> 3-Oxohexadecanoyl-[acp] + CO2 + Acyl-carrier protein (R04968, EC 2.3.1.179). Catalysed by 3-oxoacyl-[acyl-carrier-protein] synthase II: fabF.
26) 3-Oxohexadecanoyl-[acp] <=> (3R)-3-Hydroxypalmitoyl-[acyl-carrier protein]. (3R)-3-Hydroxypalmitoyl-[acyl-carrier protein] + NADP+ <=> 3-Oxohexadecanoyl-[acp] + NADPH + H+ (R04543, EC 1.1.1.100). Catalysed by 3-oxoacyl-[acyl-carrier protein] reductase: LSG31_13805, fabG.
27) (3R)-3-Hydroxypalmitoyl-[acyl-carrier protein] <=> trans-Hexadec-2-enoyl-[acp]. (3R)-3-Hydroxypalmitoyl-[acyl-carrier protein] <=> trans-Hexadec-2-enoyl-[acp] + H2O (R04544, EC 4.2.1.59). Catalysed by 3-hydroxyacyl-[acyl-carrier-protein] dehydratase: fabZ.
28) trans-Hexadec-2-enoyl-[acp] <=> Hexadecanoyl-[acp]. Hexadecanoyl-[acp] + NAD+ <=> trans-Hexadec-2-enoyl-[acp] + NADH + H+ (R04969, EC 1.3.1.9). Catalysed by enoyl-[acyl-carrier protein] reductase I: fabI. Alternatively: Hexadecanoyl-[acp] + NADP+ <=> trans-Hexadec-2-enoyl-[acp] + NADPH + H+ (R04970, EC 1.3.1.10, 1.3.1.104). Catalysed by enoyl-[acyl-carrier protein] reductase I: fabI; enoyl-[acyl-carrier protein] reductase III: fabL.

Reaction sequence 2 (genes listed for only part of it):
1) Palmitoyl-CoA <=> trans-Hexadec-2-enoyl-CoA. Palmitoyl-CoA + FAD <=> trans-Hexadec-2-enoyl-CoA + FADH2 (R01279, EC 1.3.8.7). Catalysed by acyl-CoA dehydrogenase: LSG31_17410.
2) trans-Hexadec-2-enoyl-CoA <=> (S)-3-Hydroxyhexadecanoyl-CoA. (S)-3-Hydroxyhexadecanoyl-CoA <=> trans-Hexadec-2-enoyl-CoA + H2O (R04738, EC 4.2.1.17). Catalysed by enoyl-CoA hydratase: LSG31_10175.
3) (S)-3-Hydroxyhexadecanoyl-CoA <=> 3-Oxopalmitoyl-CoA. Reaction R04737.
4) 3-Oxopalmitoyl-CoA <=> Tetradecanoyl-CoA + Acetyl-CoA. Reaction R03991.
5) Tetradecanoyl-CoA <=> trans-Tetradec-2-enoyl-CoA. Tetradecanoyl-CoA + FAD <=> trans-Tetradec-2-enoyl-CoA + FADH2 (R03990, EC 1.3.8.7). Catalysed by acyl-CoA dehydrogenase: LSG31_17410.
6) trans-Tetradec-2-enoyl-CoA <=> (S)-3-Hydroxytetradecanoyl-CoA. (S)-3-Hydroxytetradecanoyl-CoA <=> trans-Tetradec-2-enoyl-CoA + H2O (R04740, EC 4.2.1.17). Catalysed by enoyl-CoA hydratase: LSG31_10175.
7) (S)-3-Hydroxytetradecanoyl-CoA <=> 3-Oxotetradecanoyl-CoA. Reaction R04739.
8) 3-Oxotetradecanoyl-CoA <=> Lauroyl-CoA + Acetyl-CoA. Reaction R03858.
9) Lauroyl-CoA <=> 2-trans-Dodecenoyl-CoA. Lauroyl-CoA + FAD <=> 2-trans-Dodecenoyl-CoA + FADH2 (R03857, EC 1.3.8.7). Catalysed by acyl-CoA dehydrogenase: LSG31_17410.
10) 2-trans-Dodecenoyl-CoA <=> (S)-3-Hydroxydodecanoyl-CoA. (S)-3-Hydroxydodecanoyl-CoA <=> 2-trans-Dodecenoyl-CoA + H2O (R04170, EC 4.2.1.17). Catalysed by enoyl-CoA hydratase: LSG31_10175.
11) (S)-3-Hydroxydodecanoyl-CoA <=> 3-Oxododecanoyl-CoA. Reaction R04741.
12) 3-Oxododecanoyl-CoA <=> Decanoyl-CoA + Acetyl-CoA. Reaction R04742.
13) Decanoyl-CoA <=> trans-Dec-2-enoyl-CoA. Decanoyl-CoA + FAD <=> trans-Dec-2-enoyl-CoA + FADH2 (R04754, EC 1.3.8.7). Catalysed by acyl-CoA dehydrogenase: LSG31_17410.
14) trans-Dec-2-enoyl-CoA <=> (S)-Hydroxydecanoyl-CoA. (S)-Hydroxydecanoyl-CoA <=> trans-Dec-2-enoyl-CoA + H2O (R04744, EC 4.2.1.17). Catalysed by enoyl-CoA hydratase: LSG31_10175.
15) (S)-Hydroxydecanoyl-CoA <=> 3-Oxodecanoyl-CoA. Reaction R04743.
16) 3-Oxodecanoyl-CoA <=> Octanoyl-CoA + Acetyl-CoA. Reaction R03778.
17) Octanoyl-CoA <=> trans-Oct-2-enoyl-CoA. Octanoyl-CoA + FAD <=> trans-Oct-2-enoyl-CoA + FADH2 (R03777, EC 1.3.8.7). Catalysed by acyl-CoA dehydrogenase: LSG31_17410.
18) trans-Oct-2-enoyl-CoA <=> (S)-3-Hydroxyoctanoyl-CoA. (S)-3-Hydroxyoctanoyl-CoA <=> trans-Oct-2-enoyl-CoA + H2O (R04746, EC 4.2.1.17). Catalysed by enoyl-CoA hydratase: LSG31_10175.
19) (S)-3-Hydroxyoctanoyl-CoA <=> 3-Oxooctanoyl-CoA. Reaction R04745.
20) 3-Oxooctanoyl-CoA <=> Hexanoyl-CoA + Acetyl-CoA. Reaction R04747.
21) Hexanoyl-CoA <=> trans-Hex-2-enoyl-CoA. Hexanoyl-CoA + FAD <=> trans-Hex-2-enoyl-CoA + FADH2 (R04751, EC 1.3.8.7). Catalysed by acyl-CoA dehydrogenase: LSG31_17410.
22) trans-Hex-2-enoyl-CoA <=> (S)-Hydroxyhexanoyl-CoA. (S)-Hydroxyhexanoyl-CoA <=> trans-Hex-2-enoyl-CoA + H2O (R04749, EC 4.2.1.17). Catalysed by enoyl-CoA hydratase: LSG31_10175.
23) (S)-Hydroxyhexanoyl-CoA <=> 3-Oxohexanoyl-CoA. Reaction R04748.
24) 3-Oxohexanoyl-CoA <=> Butanoyl-CoA + Acetyl-CoA. Acetyl-CoA + Butanoyl-CoA <=> CoA + 3-Oxohexanoyl-CoA (R01177, EC 2.3.1.9). Catalysed by acetyl-CoA C-acetyltransferase: LSG31_01610, LSG31_04875.
25) Butanoyl-CoA <=> Crotonoyl-CoA. Butanoyl-CoA + FAD <=> FADH2 + Crotonoyl-CoA (R01175, EC 1.3.8.7). Catalysed by acyl-CoA dehydrogenase: LSG31_17410.
26) Crotonoyl-CoA <=> (S)-3-Hydroxybutanoyl-CoA. (S)-3-Hydroxybutanoyl-CoA <=> Crotonoyl-CoA + H2O (R03026, EC 4.2.1.17). Catalysed by enoyl-CoA hydratase: LSG31_10175.
27) (S)-3-Hydroxybutanoyl-CoA <=> Acetoacetyl-CoA. Reaction R01975.
28) Acetoacetyl-CoA <=> Acetyl-CoA. 2 Acetyl-CoA <=> CoA + Acetoacetyl-CoA (R00238, EC 2.3.1.9). Catalysed by acetyl-CoA C-acetyltransferase: LSG31_01610, LSG31_04875.

Reaction sequence 3 (genes listed for only part of it):
1) 5-Phospho-alpha-D-ribose 1-diphosphate + L-Glutamine <=> 5-Phosphoribosylamine. 5-Phosphoribosylamine + Diphosphate + L-Glutamate <=> L-Glutamine + 5-Phospho-alpha-D-ribose 1-diphosphate + H2O (R01072, EC 2.4.2.14). Catalysed by amidophosphoribosyltransferase: purF (LSG31_08720).
2) 5-Phosphoribosylamine <=> 5'-Phosphoribosylglycinamide. ATP + 5-Phosphoribosylamine + Glycine <=> ADP + Orthophosphate + 5'-Phosphoribosylglycinamide (R04144, EC 6.3.4.13). Catalysed by phosphoribosylamine---glycine ligase: purD (LSG31_08740).
3) 5'-Phosphoribosylglycinamide <=> 5'-Phosphoribosyl-N-formylglycinamide. 10-Formyltetrahydrofolate + 5'-Phosphoribosylglycinamide <=> Tetrahydrofolate + 5'-Phosphoribosyl-N-formylglycinamide (R04325, EC 2.1.2.2). Catalysed by phosphoribosylglycinamide formyltransferase 1: purN (LSG31_08730). Alternatively: Formate + ATP + 5'-Phosphoribosylglycinamide <=> ADP + Orthophosphate + 5'-Phosphoribosyl-N-formylglycinamide (R06974, EC 6.3.1.21). Catalysed by phosphoribosylglycinamide formyltransferase 2: purT (LSG31_10485).
4) 5'-Phosphoribosyl-N-formylglycinamide <=> 2-(Formamido)-N1-(5'-phosphoribosyl)acetamidine. ATP + 5'-Phosphoribosyl-N-formylglycinamide + L-Glutamine + H2O <=> ADP + Orthophosphate + 2-(Formamido)-N1-(5'-phosphoribosyl)acetamidine + L-Glutamate (R04463, EC 6.3.5.3). Catalysed by phosphoribosylformylglycinamidine synthase subunit PurS: purS (LSG31_08705); phosphoribosylformylglycinamidine synthase subunit PurQ / glutaminase: purQ (LSG31_08710); phosphoribosylformylglycinamidine synthase subunit PurL: purL (LSG31_08715).
5) 2-(Formamido)-N1-(5'-phosphoribosyl)acetamidine <=> Aminoimidazole ribotide. ATP + 2-(Formamido)-N1-(5'-phosphoribosyl)acetamidine <=> ADP + Orthophosphate + Aminoimidazole ribotide (R04208, EC 6.3.3.1). Catalysed by phosphoribosylformylglycinamidine cyclo-ligase: purM (LSG31_08725).
6) Aminoimidazole ribotide <=> 5-Carboxyamino-1-(5-phospho-D-ribosyl)imidazole. ATP + Aminoimidazole ribotide + HCO3- <=> ADP + Orthophosphate + 5-Carboxyamino-1-(5-phospho-D-ribosyl)imidazole (R07404, EC 6.3.4.18). Catalysed by 5-(carboxyamino)imidazole ribonucleotide synthase: purK (LSG31_08690).
7) 5-Carboxyamino-1-(5-phospho-D-ribosyl)imidazole <=> 1-(5-Phospho-D-ribosyl)-5-amino-4-imidazolecarboxylate (R07405, EC 5.4.99.18). Catalysed by 5-(carboxyamino)imidazole ribonucleotide mutase: purE (LSG31_08685).
8) 1-(5-Phospho-D-ribosyl)-5-amino-4-imidazolecarboxylate <=> 1-(5'-Phosphoribosyl)-5-amino-4-(N-succinocarboxamide)-imidazole. Reaction R04591.
9) 1-(5'-Phosphoribosyl)-5-amino-4-(N-succinocarboxamide)-imidazole <=> 1-(5'-Phosphoribosyl)-5-amino-4-imidazolecarboxamide. 1-(5'-Phosphoribosyl)-5-amino-4-(N-succinocarboxamide)-imidazole <=> Fumarate + 1-(5'-Phosphoribosyl)-5-amino-4-imidazolecarboxamide (R04559, EC 4.3.2.2). Catalysed by adenylosuccinate lyase: purB (LSG31_08695).
10) 1-(5'-Phosphoribosyl)-5-amino-4-imidazolecarboxamide <=> 1-(5'-Phosphoribosyl)-5-formamido-4-imidazolecarboxamide. 10-Formyltetrahydrofolate + 1-(5'-Phosphoribosyl)-5-amino-4-imidazolecarboxamide <=> Tetrahydrofolate + 1-(5'-Phosphoribosyl)-5-formamido-4-imidazolecarboxamide (R04560, EC 2.1.2.3). Catalysed by phosphoribosylaminoimidazolecarboxamide formyltransferase / IMP cyclohydrolase: purH (LSG31_08735).
11) 1-(5'-Phosphoribosyl)-5-formamido-4-imidazolecarboxamide <=> IMP. IMP + H2O <=> 1-(5'-Phosphoribosyl)-5-formamido-4-imidazolecarboxamide (R01127, EC 3.5.4.10). Catalysed by phosphoribosylaminoimidazolecarboxamide formyltransferase / IMP cyclohydrolase: purH.

Reaction sequence 4:
1) 5-Phospho-alpha-D-ribose 1-diphosphate <=> 1-(5-Phospho-D-ribosyl)-ATP. 1-(5-Phospho-D-ribosyl)-ATP + Diphosphate <=> ATP + 5-Phospho-alpha-D-ribose 1-diphosphate (R01071, EC 2.4.2.17). Catalysed by ATP phosphoribosyltransferase: hisG (LSG31_03555); ATP phosphoribosyltransferase regulatory subunit: hisZ (LSG31_03560).
2) 1-(5-Phospho-D-ribosyl)-ATP <=> Phosphoribosyl-AMP. 1-(5-Phospho-D-ribosyl)-ATP + H2O <=> Phosphoribosyl-AMP + Diphosphate (R04035, EC 3.6.1.31). Catalysed by phosphoribosyl-AMP cyclohydrolase / phosphoribosyl-ATP pyrophosphohydrolase: hisIE (LSG31_03525).
3) Phosphoribosyl-AMP <=> 5-(5-Phospho-D-ribosylaminoformimino)-1-(5-phosphoribosyl)-imidazole-4-carboxamide. Phosphoribosyl-AMP + H2O <=> 5-(5-Phospho-D-ribosylaminoformimino)-1-(5-phosphoribosyl)-imidazole-4-carboxamide (R04037, EC 3.5.4.19). Catalysed by phosphoribosyl-AMP cyclohydrolase / phosphoribosyl-ATP pyrophosphohydrolase: hisIE.
4) 5-(5-Phospho-D-ribosylaminoformimino)-1-(5-phosphoribosyl)-imidazole-4-carboxamide <=> N-(5'-Phospho-D-1'-ribulosylformimino)-5-amino-1-(5''-phospho-D-ribosyl)-4-imidazolecarboxamide (R04640, EC 5.3.1.16). Catalysed by phosphoribosylformimino-5-aminoimidazole carboxamide ribotide isomerase: hisA (LSG31_03535).
5) N-(5'-Phospho-D-1'-ribulosylformimino)-5-amino-1-(5''-phospho-D-ribosyl)-4-imidazolecarboxamide <=> D-erythro-1-(Imidazol-4-yl)glycerol 3-phosphate. N-(5'-Phospho-D-1'-ribulosylformimino)-5-amino-1-(5''-phospho-D-ribosyl)-4-imidazolecarboxamide + L-Glutamine <=> D-erythro-1-(Imidazol-4-yl)glycerol 3-phosphate + 1-(5'-Phosphoribosyl)-5-amino-4-imidazolecarboxamide + L-Glutamate (R04558, EC 4.3.2.10). Catalysed by imidazole glycerol-phosphate synthase subunit HisF: hisF (LSG31_03530); imidazole glycerol-phosphate synthase subunit HisH: hisH (LSG31_03540).
6) D-erythro-1-(Imidazol-4-yl)glycerol 3-phosphate <=> 3-(Imidazol-4-yl)-2-oxopropyl phosphate. D-erythro-1-(Imidazol-4-yl)glycerol 3-phosphate <=> 3-(Imidazol-4-yl)-2-oxopropyl phosphate + H2O (R03457, EC 4.2.1.19). Catalysed by imidazoleglycerol-phosphate dehydratase: hisB (LSG31_03545).
7) 3-(Imidazol-4-yl)-2-oxopropyl phosphate <=> L-Histidinol phosphate. L-Histidinol phosphate + 2-Oxoglutarate <=> 3-(Imidazol-4-yl)-2-oxopropyl phosphate + L-Glutamate (R03243, EC 2.6.1.9). Catalysed by histidinol-phosphate aminotransferase: hisC (LSG31_20675).
8) L-Histidinol phosphate <=> L-Histidinol. L-Histidinol phosphate + H2O <=> L-Histidinol + Orthophosphate (R03013, EC 3.1.3.15). Catalysed by histidinol-phosphatase (PHP family): LSG31_21930.
9) L-Histidinol <=> L-Histidinal. L-Histidinol + NAD+ <=> L-Histidinal + NADH + H+ (R03012, EC 1.1.1.23). Catalysed by histidinol dehydrogenase: hisD (LSG31_03550).
10) L-Histidinal <=> L-Histidine. L-Histidinal + H2O + NAD+ <=> L-Histidine + NADH + H+ (R01163, EC 1.1.1.23). Catalysed by histidinol dehydrogenase: hisD.

Reaction sequence 5 (genes listed for only part of it):
1) alpha-D-Glucose <=> alpha-D-Glucose 6-phosphate. ATP + alpha-D-Glucose <=> ADP + alpha-D-Glucose 6-phosphate (R01786, EC 2.7.1.2). Catalysed by glucokinase: LSG31_01210.
2) alpha-D-Glucose 6-phosphate <=> D-Fructose 6-phosphate. Reaction R13199.
3) D-Fructose 6-phosphate <=> D-Fructose 1,6-bisphosphate. ATP + D-Fructose 6-phosphate <=> ADP + D-Fructose 1,6-bisphosphate (R00756, EC 2.7.1.11). Catalysed by 6-phosphofructokinase 1: pfkA (LSG31_11135); ATP-dependent phosphofructokinase / diphosphate-dependent phosphofructokinase: LSG31_14275.
4) D-Fructose 1,6-bisphosphate <=> Glycerone phosphate + D-Glyceraldehyde 3-phosphate (R01068, EC 4.1.2.13). Catalysed by fructose-bisphosphate aldolase, class II: fba (LSG31_05040).
5) Glycerone phosphate <=> D-Glyceraldehyde 3-phosphate. D-Glyceraldehyde 3-phosphate <=> Glycerone phosphate (R01015, EC 5.3.1.1). Catalysed by triosephosphate isomerase (TIM): tpiA (LSG31_03060).
6) D-Glyceraldehyde 3-phosphate <=> 3-Phospho-D-glyceroyl phosphate. D-Glyceraldehyde 3-phosphate + Orthophosphate + NAD+ <=> 3-Phospho-D-glyceroyl phosphate + NADH + H+ (R01061, EC 1.2.1.12, 1.2.1.59). Catalysed by glyceraldehyde 3-phosphate dehydrogenase (phosphorylating): gap (LSG31_03070), gap (LSG31_19695); glyceraldehyde-3-phosphate dehydrogenase (NAD(P)+) (phosphorylating): gap (LSG31_14530). Alternatively: D-Glyceraldehyde 3-phosphate + Orthophosphate + NADP+ <=> 3-Phospho-D-glyceroyl phosphate + NADPH + H+ (R01063, EC 1.2.1.59). Catalysed by glyceraldehyde-3-phosphate dehydrogenase (NAD(P)+) (phosphorylating): gap.
7) 3-Phospho-D-glyceroyl phosphate <=> 3-Phospho-D-glycerate. Reaction R01512.
8) 3-Phospho-D-glycerate <=> 2-Phospho-D-glycerate. 2-Phospho-D-glycerate <=> 3-Phospho-D-glycerate (R01518, EC 5.4.2.11, 5.4.2.12). Catalysed by 2,3-bisphosphoglycerate-independent phosphoglycerate mutase: gpmI (LSG31_03055); 2,3-bisphosphoglycerate-dependent phosphoglycerate mutase: LSG31_20045.
9) 2-Phospho-D-glycerate <=> Phosphoenolpyruvate. 2-Phospho-D-glycerate <=> Phosphoenolpyruvate + H2O (R00658, EC 4.2.1.11). Catalysed by enolase 1/2/3: eno (LSG31_03050).
10) Phosphoenolpyruvate <=> Pyruvate. ATP + Pyruvate <=> ADP + Phosphoenolpyruvate (R00200, EC 2.7.1.40). Catalysed by pyruvate kinase: pyk (LSG31_11140).

Reaction sequence 6 (genes listed for only part of it):
1) Oxaloacetate <=> Phosphoenolpyruvate. ATP + Oxaloacetate <=> ADP + Phosphoenolpyruvate + CO2 (R00341, EC 4.1.1.49). Catalysed by phosphoenolpyruvate carboxykinase (ATP): pckA (LSG31_16340).
2) Phosphoenolpyruvate <=> 2-Phospho-D-glycerate. Reaction R00658 (eno), as in step 9 of reaction sequence 5.
3) 2-Phospho-D-glycerate <=> 3-Phospho-D-glycerate. Reaction R01518 (gpmI, LSG31_20045), as in step 8 of reaction sequence 5.
4) 3-Phospho-D-glycerate <=> 3-Phospho-D-glyceroyl phosphate. Reaction R01512.
5) 3-Phospho-D-glyceroyl phosphate <=> D-Glyceraldehyde 3-phosphate. Reaction R01061 (gap), as in step 6 of reaction sequence 5. Alternatively: Reaction R01063 (gap), as in step 6 of reaction sequence 5.
6) D-Glyceraldehyde 3-phosphate <=> Glycerone phosphate. Reaction R01015 (tpiA), as in step 5 of reaction sequence 5.
7) Glycerone phosphate + D-Glyceraldehyde 3-phosphate <=> D-Fructose 1,6-bisphosphate. Reaction R01068 (fba), as in step 4 of reaction sequence 5.
8) D-Fructose 1,6-bisphosphate <=> D-Fructose 6-phosphate. D-Fructose 1,6-bisphosphate + H2O <=> D-Fructose 6-phosphate + Orthophosphate (R00762, EC 3.1.3.11). Catalysed by fructose-1,6-bisphosphatase II: glpX (LSG31_04980).

Reaction sequence 7 (genes listed for only part of it):
1) L-Aspartate <=> 4-Phospho-L-aspartate. ATP + L-Aspartate <=> ADP + 4-Phospho-L-aspartate (R00480, EC 2.7.2.4). Catalysed by aspartate kinase: LSG31_20590.
2) 4-Phospho-L-aspartate <=> L-Aspartate 4-semialdehyde. Reaction R02291.
3) L-Aspartate 4-semialdehyde <=> (2S,4S)-4-Hydroxy-2,3,4,5-tetrahydrodipicolinate. L-Aspartate 4-semialdehyde + Pyruvate <=> (2S,4S)-4-Hydroxy-2,3,4,5-tetrahydrodipicolinate + H2O (R10147, EC 4.3.3.7). Catalysed by 4-hydroxy-tetrahydrodipicolinate synthase: dapA (LSG31_01415).
4) (2S,4S)-4-Hydroxy-2,3,4,5-tetrahydrodipicolinate <=> 2,3,4,5-Tetrahydrodipicolinate. 2,3,4,5-Tetrahydrodipicolinate + NAD+ + H2O <=> (2S,4S)-4-Hydroxy-2,3,4,5-tetrahydrodipicolinate + NADH + H+ (R04198, EC 1.17.1.8). Catalysed by 4-hydroxy-tetrahydrodipicolinate reductase: dapB (LSG31_17710). Alternatively: 2,3,4,5-Tetrahydrodipicolinate + NADP+ + H2O <=> (2S,4S)-4-Hydroxy-2,3,4,5-tetrahydrodipicolinate + NADPH + H+ (R04199, EC 1.17.1.8). Catalysed by 4-hydroxy-tetrahydrodipicolinate reductase: dapB.
5) 2,3,4,5-Tetrahydrodipicolinate <=> LL-2,6-Diaminoheptanedioate. LL-2,6-Diaminoheptanedioate + 2-Oxoglutarate <=> 2,3,4,5-Tetrahydrodipicolinate + L-Glutamate + H2O (R07613, EC 2.6.1.83). Catalysed by LL-diaminopimelate aminotransferase: LSG31_07705.
6) LL-2,6-Diaminoheptanedioate <=> meso-2,6-Diaminoheptanedioate (R02735, EC 5.1.1.7). Catalysed by diaminopimelate epimerase: dapF (LSG31_14880).
7) meso-2,6-Diaminoheptanedioate <=> L-Lysine. meso-2,6-Diaminoheptanedioate <=> L-Lysine + CO2 (R00451, EC 4.1.1.20). Catalysed by diaminopimelate decarboxylase: lysA (LSG31_18725).

Reaction sequence 8 (genes listed for only part of it):
1) D-Glyceraldehyde 3-phosphate + Pyruvate <=> 1-Deoxy-D-xylulose 5-phosphate. Pyruvate + D-Glyceraldehyde 3-phosphate <=> 1-Deoxy-D-xylulose 5-phosphate + CO2 (R05636, EC 2.2.1.7). Catalysed by 1-deoxy-D-xylulose-5-phosphate synthase: dxs (LSG31_19895).
2) 1-Deoxy-D-xylulose 5-phosphate <=> 2-C-Methyl-D-erythritol 4-phosphate. Reaction R05688.
3) 2-C-Methyl-D-erythritol 4-phosphate <=> 4-(Cytidine 5'-diphospho)-2-C-methyl-D-erythritol. 2-C-Methyl-D-erythritol 4-phosphate + CTP <=> 4-(Cytidine 5'-diphospho)-2-C-methyl-D-erythritol + Diphosphate (R05633, EC 2.7.7.60). Catalysed by 2-C-methyl-D-erythritol 4-phosphate cytidylyltransferase: ispD (LSG31_06420).
4) 4-(Cytidine 5'-diphospho)-2-C-methyl-D-erythritol <=> 2-Phospho-4-(cytidine 5'-diphospho)-2-C-methyl-D-erythritol. 4-(Cytidine 5'-diphospho)-2-C-methyl-D-erythritol + ATP <=> 2-Phospho-4-(cytidine 5'-diphospho)-2-C-methyl-D-erythritol + ADP (R05634, EC 2.7.1.148). Catalysed by 4-diphosphocytidyl-2-C-methyl-D-erythritol kinase: ispE (LSG31_06085).
5) 2-Phospho-4-(cytidine 5'-diphospho)-2-C-methyl-D-erythritol <=> 2-C-Methyl-D-erythritol 2,4-cyclodiphosphate. 2-Phospho-4-(cytidine 5'-diphospho)-2-C-methyl-D-erythritol <=> 2-C-Methyl-D-erythritol 2,4-cyclodiphosphate + CMP (R05637, EC 4.6.1.12). Catalysed by 2-C-methyl-D-erythritol 2,4-cyclodiphosphate synthase: ispF (LSG31_06425).
6) 2-C-Methyl-D-erythritol 2,4-cyclodiphosphate <=> 1-Hydroxy-2-methyl-2-butenyl 4-diphosphate. 2-C-Methyl-D-erythritol 2,4-cyclodiphosphate + 2 Reduced ferredoxin <=> 1-Hydroxy-2-methyl-2-butenyl 4-diphosphate + H2O + 2 Oxidized ferredoxin (R08689, EC 1.17.7.1). Catalysed by (E)-4-hydroxy-3-methylbut-2-enyl-diphosphate synthase: ispG (LSG31_12890). Alternatively: 1-Hydroxy-2-methyl-2-butenyl 4-diphosphate + H2O + Oxidized flavodoxin <=> 2-C-Methyl-D-erythritol 2,4-cyclodiphosphate + Reduced flavodoxin (R10859, EC 1.17.7.3). Catalysed by (E)-4-hydroxy-3-methylbut-2-enyl-diphosphate synthase: ispG.
7) 1-Hydroxy-2-methyl-2-butenyl 4-diphosphate <=> Isopentenyl diphosphate. Reaction R05884.
8) Isopentenyl diphosphate <=> Dimethylallyl diphosphate (R01123, EC 5.3.3.2). Catalysed by isopentenyl-diphosphate Delta-isomerase: fni (LSG31_17955).

Reaction sequence 9:
1) D-Fructose 6-phosphate <=> D-Glucosamine 6-phosphate. L-Glutamine + D-Fructose 6-phosphate <=> L-Glutamate + D-Glucosamine 6-phosphate (R00768, EC 2.6.1.16). Catalysed by glutamine---fructose-6-phosphate transaminase (isomerizing): glmS (LSG31_06805).
2) D-Glucosamine 6-phosphate <=> alpha-D-Glucosamine 1-phosphate. alpha-D-Glucosamine 1-phosphate <=> D-Glucosamine 6-phosphate (R02060, EC 5.4.2.10). Catalysed by phosphoglucosamine mutase: glmM (LSG31_06795).
3) alpha-D-Glucosamine 1-phosphate <=> N-Acetyl-alpha-D-glucosamine 1-phosphate. Acetyl-CoA + alpha-D-Glucosamine 1-phosphate <=> CoA + N-Acetyl-alpha-D-glucosamine 1-phosphate (R05332, EC 2.3.1.157). Catalysed by bifunctional UDP-N-acetylglucosamine pyrophosphorylase / glucosamine-1-phosphate N-acetyltransferase: glmU (LSG31_06110).
4) N-Acetyl-alpha-D-glucosamine 1-phosphate <=> UDP-N-acetyl-alpha-D-glucosamine. UTP + N-Acetyl-alpha-D-glucosamine 1-phosphate <=> Diphosphate + UDP-N-acetyl-alpha-D-glucosamine (R00416, EC 2.7.7.23). Catalysed by bifunctional UDP-N-acetylglucosamine pyrophosphorylase / glucosamine-1-phosphate N-acetyltransferase: glmU.
5) UDP-N-acetyl-alpha-D-glucosamine <=> UDP-N-acetyl-3-(1-carboxyvinyl)-D-glucosamine. Phosphoenolpyruvate + UDP-N-acetyl-alpha-D-glucosamine <=> UDP-N-acetyl-3-(1-carboxyvinyl)-D-glucosamine + Orthophosphate (R00660, EC 2.5.1.7). Catalysed by UDP-N-acetylglucosamine 1-carboxyvinyltransferase: murA (LSG31_04715), murA (LSG31_14690).
6) UDP-N-acetyl-3-(1-carboxyvinyl)-D-glucosamine <=> UDP-N-acetylmuramate. UDP-N-acetylmuramate + NAD+ <=> UDP-N-acetyl-3-(1-carboxyvinyl)-D-glucosamine + NADH + H+ (R03191, EC 1.3.1.98). Catalysed by UDP-N-acetylmuramate dehydrogenase: murB (LSG31_14685). Alternatively: UDP-N-acetylmuramate + NADP+ <=> UDP-N-acetyl-3-(1-carboxyvinyl)-D-glucosamine + NADPH + H+ (R03192, EC 1.3.1.98). Catalysed by UDP-N-acetylmuramate dehydrogenase: murB.

Reaction sequence 10 (genes listed for only part of it):
1) Phosphoenolpyruvate + D-Erythrose 4-phosphate <=> 2-Dehydro-3-deoxy-D-arabino-heptonate 7-phosphate. Phosphoenolpyruvate + D-Erythrose 4-phosphate + H2O <=> 2-Dehydro-3-deoxy-D-arabino-heptonate 7-phosphate + Orthophosphate (R01826, EC 2.5.1.54). Catalysed by 3-deoxy-7-phosphoheptulonate synthase: aroF (LSG31_22025).
2) 2-Dehydro-3-deoxy-D-arabino-heptonate 7-phosphate <=> 3-Dehydroquinate. 2-Dehydro-3-deoxy-D-arabino-heptonate 7-phosphate <=> 3-Dehydroquinate + Orthophosphate (R03083, EC 4.2.3.4). Catalysed by 3-dehydroquinate synthase: aroB (LSG31_17810).
3) 3-Dehydroquinate <=> 3-Dehydroshikimate. 3-Dehydroquinate <=> 3-Dehydroshikimate + H2O (R03084, EC 4.2.1.10). Catalysed by 3-dehydroquinate dehydratase I: aroD (LSG31_02650); 3-dehydroquinate dehydratase II: aroQ (LSG31_02570).
4) 3-Dehydroshikimate <=> Shikimate. Shikimate + NADP+ <=> 3-Dehydroshikimate + NADPH + H+ (R02413, EC 1.1.1.25). Catalysed by shikimate dehydrogenase: aroE (LSG31_13215).
5) Shikimate <=> Shikimate 3-phosphate. Reaction R02412.
6) Shikimate 3-phosphate <=> 5-O-(1-Carboxyvinyl)-3-phosphoshikimate. Phosphoenolpyruvate + Shikimate 3-phosphate <=> Orthophosphate + 5-O-(1-Carboxyvinyl)-3-phosphoshikimate (R03460, EC 2.5.1.19). Catalysed by 3-phosphoshikimate 1-carboxyvinyltransferase: aroA (LSG31_22075).
7) 5-O-(1-Carboxyvinyl)-3-phosphoshikimate <=> Chorismate. 5-O-(1-Carboxyvinyl)-3-phosphoshikimate <=> Chorismate + Orthophosphate (R01714, EC 4.2.3.5). Catalysed by chorismate synthase: aroC (LSG31_17815).

Reaction sequence 11 (genes listed for only part of it):
1) Oxaloacetate + Acetyl-CoA <=> Citrate. Reaction R00351.
2) Citrate <=> Isocitrate. Citrate <=> cis-Aconitate + H2O (R01325, EC 4.2.1.3). Catalysed by aconitate hydratase A / 2-methylisocitrate dehydratase: acnA (LSG31_22810). Then: Isocitrate <=> cis-Aconitate + H2O (R01900, EC 4.2.1.3). Catalysed by aconitate hydratase A / 2-methylisocitrate dehydratase: acnA. Alternatively: Citrate <=> Isocitrate (R01324, EC 4.2.1.3). Catalysed by aconitate hydratase A / 2-methylisocitrate dehydratase: acnA.

This pathway is Metabolic pathways - Fodinisporobacter ferrooxydans.
KEGG pathway ffe01100
Class: Pathway map
